Ubiquinone and other terpenoid-quinone biosynthesis in Bordetella bronchiseptica 253
Subsystem of KBase model GCF_000318015.1, a genome-scale metabolic model of Bordetella bronchiseptica 253. It holds 15 reactions and 16 genes.
The model file names no subsystems; reactions are grouped by the subsystem or pathway that their identifiers have in BiGG, VMH, KEGG or MetaCyc, so a group may be only a fragment of its pathway.

- 2-Oxoglutarate + L-Tyrosine <-> L-Glutamate + p-hydroxyphenylpyruvate in the cytosol. L-Tyrosine:2-oxoglutarate aminotransferase (EC 2.6.1.1, 2.6.1.5, 2.6.1.57), encoded by (BN112_3700 and BN112_1109 and BN112_2402 and BN112_3413 and BN112_4794) or BN112_0100 or (BN112_3575 and BN112_0973).
- O2 + p-hydroxyphenylpyruvate <-> CO2 + Homogentisate in the cytosol. 4-Hydroxyphenylpyruvate:oxygen oxidoreductase (hydroxylating,decarboxylating) (EC 1.13.11.27), encoded by BN112_4202.
- Chorismate -> Pyruvate + 4-Hydroxybenzoate in the cytosol. chorismate pyruvate-lyase (4-hydroxybenzoate-forming) (EC 4.1.3.40), encoded by BN112_0341.
- 4-Hydroxybenzoate + Solanesyl diphosphate <-> PPi + H+ + Nonaprenyl-4-hydroxybenzoate in the cytosol. solanesyl-diphosphate:4-hydroxybenzoate nonaprenyltransferase (EC 2.5.1.39), encoded by BN112_3313.
- 4-Hydroxybenzoate + Farnesylfarnesylgeraniol -> PPi + H+ + 3-Octaprenyl-4-hydroxybenzoate in the cytosol. all-trans-octaprenyl-diphosphate:4-hydroxybenzoate 3-octaprenyltransferase (EC 2.5.1.-, 2.5.1.39), encoded by BN112_3313.
- H+ + 3-Octaprenyl-4-hydroxybenzoate -> CO2 + 2-Octaprenylphenol in the cytosol. 3-octaprenyl-4-hydroxybenzoate carboxy-lyase (EC 4.1.1.-), encoded by BN112_2087 or BN112_3026.
- NADPH + O2 + H+ + 2-Octaprenylphenol -> H2O + NADP + 2-Octaprenyl-6-hydroxyphenol in the cytosol. rxn03394 (EC 1.14.13.-), encoded by BN112_3957.
- S-Adenosyl-L-methionine + 2-Octaprenyl-6-hydroxyphenol <-> S-Adenosyl-homocysteine + H+ + 2-Octaprenyl-6-methoxyphenol in the cytosol. S-adenosyl-L-methionine:3-(all-trans-octaprenyl)benzene-1,2-diol 2-O-methyltransferase (EC 2.1.1.222), encoded by BN112_1279.
- S-Adenosyl-L-methionine + 2-Octaprenyl-3-methyl-5-hydroxy-6-methoxy-1,4-benzoquinone <-> S-Adenosyl-homocysteine + H+ + Ubiquinone-8 in the cytosol. 3-demethylubiquinone-9 3-o-methyltransferase (EC 2.1.1.64), encoded by BN112_1279.
- S-Adenosyl-L-methionine + 2-Octaprenyl-6-methoxy-1,4-benzoquinone -> S-Adenosyl-homocysteine + H+ + 2-Octaprenyl-3-methyl-6-methoxy-1,4-benzoquinone in the cytosol. rxn03397_c0 (EC 2.1.1.201), no gene assigned.
- NADPH + O2 + H+ + 2-Octaprenyl-3-methyl-6-methoxy-1,4-benzoquinone -> H2O + NADP + 2-Octaprenyl-3-methyl-5-hydroxy-6-methoxy-1,4-benzoquinone in the cytosol. 2-Octaprenyl-3-methyl-6-methoxy-1,4-benzoquinone ,NADPH2:oxygen oxidoreductase (EC 1.14.13.-), encoded by BN112_3802.
- Chorismate -> Isochorismate in the cytosol. Chorismate hydroxymutase (EC 5.4.4.2, 5.4.99.6), no gene assigned.
- SHCHC -> H2O + Succinylbenzoate in the cytosol. (1R,6R)-6-hydroxy-2-succinylcyclohexa-2,4-diene-1-carboxylate hydrolyase (2-succinylbenzoate-forming) (EC 4.2.1.113), no gene assigned.
- ATP + CoA + Succinylbenzoate -> PPi + AMP + H+ + Succinylbenzoyl-CoA in the cytosol. O-Succinylbenzoate:CoA ligase (AMP-forming) (EC 6.2.1.26), no gene assigned.
- Succinylbenzoyl-CoA -> CoA + 1-4-Dihydroxy-2-naphthoate in the cytosol. O-Succinylbenzoyl-CoA 1,4-dihydroxy-2-naphthoate-lyase (EC 4.1.3.36), no gene assigned.